Generated by homology with MetaCyc database (JunGeng/Microbiota-D3): beta-1,4-D-mannosyl-N-acetyl-D-glucosamine degradation
Organism: Bacteroides fragilis YCH46
3 reactions and 3 genes.

- 4-O-beta-D-mannopyranosyl-N-acetyl-D-glucosamine + phosphate ⇌ alpha-D-mannose 1-phosphate + N-Acetyl-D-glucosamine in the system. beta-1,4-D-mannosyl-N-acetyl-D-glucosamine phosphorylase (EC 2.4.1.320), encoded by YP_098615.1.
- alpha-D-mannose 1-phosphate ⇌ D-mannose-6-phosphate in the system. phosphomannomutase;phosphomannose mutase (EC 5.4.2.8), encoded by YP_101174.1.
- D-mannose-6-phosphate ⇌ beta-D-fructofuranose 6-phosphate in the system. phosphomannose isomerase;mannose-6-phosphate isomerase (EC 5.3.1.8), encoded by YP_100218.1.

Genes: YP_098615.1, YP_101174.1, YP_100218.1